L-glutamate degradation V (via hydroxyglutarate) in an organism or community that the file does not name
Subsystem of GCA_900537995.1 (dienerlab/2026_strain_course), a genome-scale metabolic model of an organism or community that the file does not name. It holds 46 reactions and 9 genes.

1. L-Glutamate:NAD+ oxidoreductase (deaminating), EC 1.4.1.3
   H2O + NAD + L-Glutamate ⇌ H+ + NH3 + 2-Oxoglutarate + NADH  (cytosol)
   Genes: LR027880_1_326

2. Succinyl-CoA:acetyl-CoA C-acyltransferase, EC 2.3.1.16, 2.3.1.9
   CoA + 3-Oxoadipyl-CoA → Acetyl-CoA + Succinyl-CoA  (cytosol)
   Genes: LR027880_1_613

3. Acetyl-CoA:acetyl-CoA C-acetyltransferase, EC 2.3.1.16, 2.3.1.9
   2 Acetyl-CoA ⇌ CoA + Acetoacetyl-CoA  (cytosol)
   Genes: LR027880_1_613

4. (S)-3-Hydroxybutanoyl-CoA:NAD+ oxidoreductase, EC 1.1.1.35
   NAD + (S)-3-Hydroxybutyryl-CoA ⇌ H+ + NADH + Acetoacetyl-CoA  (cytosol)
   Genes: LR027880_1_614

5. acetyl-CoA:propanoyl-CoA 2-C-acetyltransferase, EC 2.3.1.16, 2.3.1.9
   Acetyl-CoA + Propionyl-CoA ⇌ CoA + 2-Methylacetoacetyl-CoA  (cytosol)
   Genes: LR027880_1_613

6. butanoyl-CoA:acetyl-CoA C-butanoyltransferase, EC 2.3.1.16, 2.3.1.9
   Acetyl-CoA + Butyryl-CoA ⇌ CoA + 3-Oxohexanoyl-CoA  (cytosol)
   Genes: LR027880_1_613

7. (S)-Hydroxyhexanoyl-CoA:NAD+ oxidoreductase, EC 1.1.1.35
   NAD + (S)-Hydroxyhexanoyl-CoA ⇌ H+ + NADH + 3-Oxohexanoyl-CoA  (cytosol)
   Genes: LR027880_1_614

8. Butanoyl-CoA:acetate CoA-transferase, EC 2.8.3.8
   Acetate + Butyryl-CoA ⇌ Acetyl-CoA + Butyrate  (cytosol)
   Genes: LR027880_1_397

9. Octanoyl-CoA:acetyl-CoA C-acyltransferase, EC 2.3.1.16, 2.3.1.9
   Acetyl-CoA + Octanoyl-CoA ⇌ CoA + 3-Oxodecanoyl-CoA  (cytosol)
   Genes: LR027880_1_613

10. (S)-Hydroxydecanoyl-CoA:NAD+ oxidoreductase, EC 1.1.1.35
   NAD + (S)-Hydroxydecanoyl-CoA ⇌ H+ + NADH + 3-Oxodecanoyl-CoA  (cytosol)
   Genes: LR027880_1_614

11. myristoyl-CoA:acetylCoA C-myristoyltransferase, EC 2.3.1.16, 2.3.1.9
   Acetyl-CoA + Myristoyl-CoA ⇌ CoA + 3-Oxopalmitoyl-CoA  (cytosol)
   Genes: LR027880_1_613

12. (S)-3-Hydroxyhexadecanoyl-CoA:NAD+ oxidoreductase, EC 1.1.1.35
   NAD + (S)-3-Hydroxyhexadecanoyl-CoA ⇌ H+ + NADH + 3-Oxopalmitoyl-CoA  (cytosol)
   Genes: LR027880_1_614

13. Decanoyl-CoA:acetyl-CoA C-acyltransferase, EC 2.3.1.16, 2.3.1.9
   Acetyl-CoA + Decanoyl-CoA ⇌ CoA + 3-Oxododecanoyl-CoA  (cytosol)
   Genes: LR027880_1_613

14. (S)-3-Hydroxydodecanoyl-CoA:NAD+ oxidoreductase, EC 1.1.1.35
   NAD + (S)-3-Hydroxydodecanoyl-CoA ⇌ H+ + NADH + 3-Oxododecanoyl-CoA  (cytosol)
   Genes: LR027880_1_614

15. Hexanoyl-CoA:acetyl-CoA C-acyltransferase, EC 2.3.1.16, 2.3.1.9
   Acetyl-CoA + Hexanoyl-CoA ⇌ CoA + 3-Oxooctanoyl-CoA  (cytosol)
   Genes: LR027880_1_613

16. (S)-Hydroxyoctanoyl-CoA:NAD+ oxidoreductase, EC 1.1.1.35
   NAD + (S)-Hydroxyoctanoyl-CoA ⇌ H+ + NADH + 3-Oxooctanoyl-CoA  (cytosol)
   Genes: LR027880_1_614

17. rxn03796, EC 2.3.1.16, 2.3.1.9
   CoA + Benzoyl acetyl-CoA ⇌ H+ + Acetyl-CoA + Benzoyl-CoA  (cytosol)
   Genes: LR027880_1_613

18. Acyl-CoA:acetyl-CoA C-acyltransferase, EC 2.3.1.16, 2.3.1.9
   Acetyl-CoA + Acyl-CoA ⇌ CoA + 3-Oxoacyl-CoA  (cytosol)
   Genes: LR027880_1_613

19. (3S)-3-Hydroxyacyl-CoA:NAD+ oxidoreductase, EC 1.1.1.35
   NAD + (S)-3-Hydroxyacyl-CoA ⇌ H+ + NADH + 3-Oxoacyl-CoA  (cytosol)
   Genes: LR027880_1_614

20. Lauroyl-CoA:acetyl-CoA C-acyltransferase, EC 2.3.1.16, 2.3.1.9
   Acetyl-CoA + Lauroyl-CoA ⇌ CoA + 3-Oxotetradecanoyl-CoA  (cytosol)
   Genes: LR027880_1_613

21. (S)-3-Hydroxytetradecanoyl-CoA:NAD+ oxidoreductase, EC 1.1.1.35
   H+ + NADH + 3-Oxotetradecanoyl-CoA → NAD + (S)-3-Hydroxytetradecanoyl-CoA  (cytosol)
   Genes: LR027880_1_614

22. rxn07681, EC 2.3.1.16, 2.3.1.9
   Acetyl-CoA + OPC6-CoA ⇌ CoA + 3-Oxo-OPC8-CoA  (cytosol)
   Genes: LR027880_1_613

23. rxn07680, EC 1.1.1.35
   NAD + 3-Hydroxy-OPC8-CoA ⇌ H+ + NADH + 3-Oxo-OPC8-CoA  (cytosol)
   Genes: LR027880_1_614

24. rxn07685, EC 2.3.1.16, 2.3.1.9
   Acetyl-CoA + OPC4-CoA ⇌ CoA + 3-Oxo-OPC6-CoA  (cytosol)
   Genes: LR027880_1_613

25. rxn07684, EC 1.1.1.35
   NAD + 3-Hydroxy-OPC6-CoA ⇌ H+ + NADH + 3-Oxo-OPC6-CoA  (cytosol)
   Genes: LR027880_1_614

26. rxn07689, EC 2.3.1.16, 2.3.1.9
   Acetyl-CoA + (+)-7-Isojasmonic acid CoA ⇌ CoA + 3-Oxo-OPC4-CoA  (cytosol)
   Genes: LR027880_1_613

27. rxn07688, EC 1.1.1.35
   NAD + 3-Hydroxy-OPC4-CoA ⇌ H+ + NADH + 3-Oxo-OPC4-CoA  (cytosol)
   Genes: LR027880_1_614

28. rxn07727, EC 2.3.1.16, 2.3.1.9
   Acetyl-CoA + (4Z,7Z,10Z,13Z,16Z,19Z)-Docosahexaenoyl-CoA ⇌ CoA + (6Z,9Z,12Z,15Z,18Z,21Z)-3-Oxotetracosahexa-6,9,12,15,18,21-enoyl-CoA  (cytosol)
   Genes: LR027880_1_613

29. rxn07743, EC 2.3.1.16, 2.3.1.9
   Acetyl-CoA + (4Z,7Z,10Z,13Z,16Z)-Docosapentaenoyl-CoA ⇌ CoA + (6Z,9Z,12Z,15Z,18Z)-3-Oxotetracosapenta-6,9,12,15,18-enoyl-CoA  (cytosol)
   Genes: LR027880_1_613

30. 7-methyl-3-oxo-6-octenoyl-CoA:acetyl-CoA C-acyltransferase, EC 2.3.1.16, 2.3.1.9
   CoA + 7-Methyl-3-oxo-6-octenoyl-CoA ⇌ Acetyl-CoA + 5-Methylhex-4-enoyl-CoA  (cytosol)
   Genes: LR027880_1_613

31. 3-methylcrotonyl-CoA:acetyl-CoA C-acyltransferase, EC 2.3.1.16, 2.3.1.9
   CoA + 5-Methyl-3-oxo-4-hexenoyl-CoA ⇌ H+ + Acetyl-CoA + Dimethylacryloyl-CoA  (cytosol)
   Genes: LR027880_1_613

32. (S)-3-Hydroxybutanoyl-CoA hydro-lyase, EC 4.2.1.55
   (S)-3-Hydroxybutyryl-CoA ⇌ H2O + Crotonyl-CoA  (cytosol)
   Genes: LR027880_1_3159

33. (3R)-3-Hydroxybutanoyl-CoA hydro-lyase, EC 4.2.1.55
   (R)-3-Hydroxybutanoyl-CoA ⇌ H2O + Crotonyl-CoA  (cytosol)
   Genes: LR027880_1_3159

34. rxn03874, EC 4.2.1.55
   H2O + H+ + Crotonyl-CoA ⇌ 3-Hydroxybutanoyl-CoA  (cytosol)
   Genes: LR027880_1_3159

35. Butyryl-CoA dehydrogenase (Etf complex), EC 1.3.1.109
   2 NADH + Crotonyl-CoA + 2 Oxidizedferredoxin → 2 NAD + Butyryl-CoA + 2 Reducedferredoxin  (cytosol)
   Genes: LR027880_1_616 or LR027880_1_617

36. Glutaconyl-1-CoA carboxy-lyase, EC 1.3.8.6
   Glutaconyl-1-CoA → CO2 + Crotonyl-CoA  (cytosol)
   Genes: LR027880_1_2070 or LR027880_1_615

37. 3alpha,7alpha,24-trihydroxy-5beta-cholestanoyl-CoA:NAD+ oxidoreductase, EC 1.1.1.35
   NAD + 3alpha,7alpha,24-Trihydroxy-5beta-cholestanoyl-CoA ⇌ H+ + NADH + 3alpha,7alpha-Dihydroxy-5beta-24-oxocholestanoyl-CoA  (cytosol)
   Genes: LR027880_1_614

38. acetyl-CoA C-acyltransferase, putative / 3-ketoacyl-CoA thiolase, putative, EC 2.3.1.16, 2.3.1.9
   CoA + 3alpha,7alpha-Dihydroxy-5beta-24-oxocholestanoyl-CoA → Propionyl-CoA + Chenodeoxyglycocholoyl-CoA  (cytosol)
   Genes: LR027880_1_613

39. 3alpha,7alpha,12alpha,24-tetrahydroxy-5beta-cholestanoyl-CoA:NAD+ oxidoreductase, EC 1.1.1.35
   NAD + 3alpha,7alpha,12alpha,24-Tetrahydroxy-5beta-cholestanoyl-CoA ⇌ H+ + NADH + 3alpha,7alpha,12alpha-Trihydroxy-5beta-24-oxocholestanoyl-CoA  (cytosol)
   Genes: LR027880_1_614

40. 3alpha,7alpha,12alpha,24-tetrahydroxy-5beta-cholestanoyl-CoA:NAD+ oxidoreductase, EC 1.1.1.35
   NAD + (24R,25R)-3alpha,7alpha,12alpha,24-Tetrahydroxy-5beta-cholestan-26- oyl-CoA ⇌ H+ + NADH + 3alpha,7alpha,12alpha-Trihydroxy-5beta-24-oxocholestanoyl-CoA  (cytosol)
   Genes: LR027880_1_614

41. (3S)-3-Hydroxyacyl-CoA:NAD+ oxidoreductase, EC 1.1.1.35
   NAD + (Hydroxymethylphenyl)succinyl-CoA ⇌ H+ + NADH + Benzoylsuccinyl-CoA  (cytosol)
   Genes: LR027880_1_614

42. (S)-3-hydroxyacyl-CoA:NAD+ oxidoreductase, EC 1.1.1.35
   H+ + NADH + 3-Oxoadipyl-CoA → NAD + (3S)-3-Hydroxyadipyl-CoA  (cytosol)
   Genes: LR027880_1_614

43. 3-hydroxy-5-methylhex-4-enoyl-CoA:NAD+ oxidoreductase, EC 1.1.1.35
   NAD + 3-Hydroxy-5-methylhex-4-enoyl-CoA ⇌ H+ + NADH + 5-Methyl-3-oxo-4-hexenoyl-CoA  (cytosol)
   Genes: LR027880_1_614

44. 3-hydroxyacyl-CoA dehydrogenase (3-oxooctadecanoyl-CoA), EC 1.1.1.35
   NAD + (S)-3-Hydroxyoctadecanoyl-CoA → H+ + NADH + 3-Oxostearoyl-CoA  (cytosol)
   Genes: LR027880_1_614

45. 3-ketoacyl-CoA thiolase, EC 2.3.1.16, 2.3.1.9
   CoA + 3-Oxostearoyl-CoA → H+ + Acetyl-CoA + Palmitoyl-CoA  (cytosol)
   Genes: LR027880_1_613

46. 3-Hydroxy-2-methylpropanoate:NAD+ oxidoreductase, EC 1.1.1.35
   NAD + (2R)-3-hydroxy-2-methylpropanoate ⇌ H+ + NADH + (2S)-2-methyl-3-oxopropanoate  (cytosol)
   Genes: LR027880_1_614

Genes: LR027880_1_613, LR027880_1_326, LR027880_1_397, LR027880_1_614, LR027880_1_3159, LR027880_1_2070, LR027880_1_615, LR027880_1_616, LR027880_1_617